Cofactor and Prosthetic Group Biosynthesis in Gilliamella apicola
Subsystem of Gilliamella_apicola_wkB1GF (mSoraya/microbial_interactions), a genome-scale metabolic model of Gilliamella apicola. It holds 135 reactions and 117 genes.
The model file names no subsystems; reactions are grouped by the subsystem or pathway that their identifiers have in BiGG, VMH, KEGG or MetaCyc, so a group may be only a fragment of its pathway.

reaction | equation | compartment | EC | gene rule | PMID
4-amino-4-deoxychorismate synthase | Chorismate + L-Glutamine => 4-amino-4-deoxychorismate + L-Glutamate | cytosol | 2.6.1.85 | WP_025314764.1 | -
4-aminobenzoate synthase | 4-amino-4-deoxychorismate => 4-Aminobenzoate + H+ + Pyruvate | cytosol | 4.1.3.38 | WP_025314764.1 or mltG | -
Dihydropteroate synthase | 4-Aminobenzoate + 6-hydroxymethyl-dihydropterin pyrophosphate => Dihydropteroate + Diphosphate | cytosol | 2.5.1.15 | folP | -
Dihydrofolate synthase | ATP + Dihydropteroate + L-Glutamate => ADP + 7,8-Dihydrofolate + H+ + Phosphate | cytosol | 6.3.2.17 | WP_025316418.1 | -
Dihydrofolate reductase | 7,8-Dihydrofolate + H+ + NADPH <=> NADP+ + 5,6,7,8-Tetrahydrofolate | cytosol | 1.5.1.3 | folA | -
1-deoxy-D-xylulose 5-phosphate synthase | Glyceraldehyde 3-phosphate + H+ + Pyruvate => CO2 + 1-deoxy-D-xylulose 5-phosphate | cytosol | 2.2.1.7 | WP_080692487.1 | -
1-deoxy-D-xylulose reductoisomerase | 1-deoxy-D-xylulose 5-phosphate + H+ + NADPH => 2-C-methyl-D-erythritol 4-phosphate + NADP+ | cytosol | 1.1.1.267 | ispC | -
2-C-methyl-D-erythritol 4-phosphate cytidylyltransferase | 2-C-methyl-D-erythritol 4-phosphate + CTP + H+ => 4-(cytidine 5'-diphospho)-2-C-methyl-D-erythritol + Diphosphate | cytosol | 2.7.7.60 | ispD | -
4-(cytidine 5'-diphospho)-2-C-methyl-D-erythritol kinase | 4-(cytidine 5'-diphospho)-2-C-methyl-D-erythritol + ATP => 2-phospho-4-(cytidine 5'-diphospho)-2-C-methyl-D-erythritol + ADP + H+ | cytosol | 2.7.1.148 | ispE | -
2-C-methyl-D-erythritol 2,4-cyclodiphosphate synthase | 2-phospho-4-(cytidine 5'-diphospho)-2-C-methyl-D-erythritol => 2-C-methyl-D-erythritol 2,4-cyclodiphosphate + CMP | cytosol | 4.6.1.12 | ispF | -
2C-methyl-D-erythritol 2,4 cyclodiphosphate dehydratase | 2-C-methyl-D-erythritol 2,4-cyclodiphosphate + NADH => 1-hydroxy-2-methyl-2-(E)-butenyl 4-diphosphate + H2O + NAD+ | cytosol | - | ispG | -
1-hydroxy-2-methyl-2-(E)-butenyl 4-diphosphate reductase (dmpp) | H+ + 1-hydroxy-2-methyl-2-(E)-butenyl 4-diphosphate + NADH => Dimethylallyl diphosphate + H2O + NAD+ | cytosol | 1.17.1.2 | ispH or rpsA | -
Dimethylallyltranstransferase | Dimethylallyl diphosphate + Isopentenyl diphosphate => Geranyl diphosphate + Diphosphate | cytosol | 2.5.1.1 | ispA | -
Geranyltranstransferase | Geranyl diphosphate + Isopentenyl diphosphate => Farnesyl diphosphate + Diphosphate | cytosol | 2.5.1.10 | ispA | -
Octaprenyl pyrophosphate synthase | Farnesyl diphosphate + 5 Isopentenyl diphosphate => All-trans-Octaprenyl diphosphate + 5 Diphosphate | cytosol | 2.5.1.90 | ispB | -
1,4-dihydroxy-2-naphthoate octaprenyltransferase | 1,4-Dihydroxy-2-naphthoate + All-trans-Octaprenyl diphosphate => 2-Demethylmenaquinone 8 + CO2 + H+ + Diphosphate | cytosol | - | GAPWK_RS13825 | -
S-adenosylmethione:2-demethylmenaquinone methyltransferase | 2-Demethylmenaquinone 8 + S-Adenosyl-L-methionine => S-Adenosyl-L-homocysteine + H+ + Menaquinone 8 | cytosol | - | ubiE or rraA | -
1,4-dihydroxy-2-naphthoate octaprenyltransferase | 1,4-Dihydroxy-2-naphthoate + H+ + All-trans-Octaprenyl diphosphate => 2-Demethylmenaquinol 8 + CO2 + Diphosphate | cytosol | 2.5.1.74 | GAPWK_RS13825 | -
S-adenosylmethione:2-demthylmenaquinole methyltransferase (menaquinone 8) | 2-Demethylmenaquinol 8 + S-Adenosyl-L-methionine => S-Adenosyl-L-homocysteine + H+ + Menaquinol 8 | cytosol | 2.1.1.163 | ubiE | -
Hydroxybenzoate octaprenyltransferase | 4-Hydroxybenzoate + All-trans-Octaprenyl diphosphate => 3-Octaprenyl-4-hydroxybenzoate + Diphosphate | cytosol | 2.5.1.39 | ubiA | -
Octaprenyl-hydroxybenzoate decarboxylase | 3-Octaprenyl-4-hydroxybenzoate + H+ => 2-Octaprenylphenol + CO2 | cytosol | 4.1.1.98 | GAPWK_RS08940 or ubiD or GAPWK_RS08935 or (ubiD and GAPWK_RS08935) | -
2-Octaprenylphenol hydroxylase | 2-Octaprenylphenol + 0.5 O2 => 2-Octaprenyl-6-hydroxyphenol | cytosol | - | - | -
Undecaprenyl diphosphate synthase | Farnesyl diphosphate + 8 Isopentenyl diphosphate => 8 Diphosphate + Undecaprenyl diphosphate | cytosol | 2.5.1, 2.5.1.31, 2.5.1. | GAPWK_RS11700 | -
1-hydroxy-2-methyl-2-(E)-butenyl 4-diphosphate reductase (ipdp) | H+ + 1-hydroxy-2-methyl-2-(E)-butenyl 4-diphosphate + NADH => H2O + Isopentenyl diphosphate + NAD+ | cytosol | 1.17.1.2 | ispH or rpsA | -
2C-methyl-D-erythritol 2,4 cyclodiphosphate dehydratase | 2-C-methyl-D-erythritol 2,4-cyclodiphosphate + 2 Flavodoxin reduced + H+ => 2 Flavodoxin semi oxidized + 1-hydroxy-2-methyl-2-(E)-butenyl 4-diphosphate + H2O | cytosol | - | ispG and fldA | -
Gamma-glutamylcysteine synthetase | ATP + L-Cysteine + L-Glutamate => ADP + Gamma-L-Glutamyl-L-cysteine + H+ + Phosphate | cytosol | 6.3.2.2 | gshA | -
Glutathione synthetase | ATP + Gamma-L-Glutamyl-L-cysteine + Glycine => ADP + Reduced glutathione + H+ + Phosphate | cytosol | 6.3.2.3 | gshB | -
Glutathione oxidoreductase | Oxidized glutathione + H+ + NADPH <=> 2 Reduced glutathione + NADP+ | cytosol | 1.8.1.7 | gorA | -
Glutamyl-tRNA synthetase | ATP + L-Glutamate + TRNA (Glu) => AMP + L-Glutamyl-tRNA(Glu) + Diphosphate | cytosol | 6.1.1.24 | gltX or gluQRS | -
Glutamyl-tRNA reductase | L-Glutamyl-tRNA(Glu) + H+ + NADPH => L-Glutamate 1-semialdehyde + NADP+ + TRNA (Glu) | cytosol | 1.2.1.70 | hemA | -
Glutamate-1-semialdehyde aminotransferase | L-Glutamate 1-semialdehyde <=> 5-Amino-4-oxopentanoate | cytosol | 5.4.3.8 | WP_025315259.1 | -
Porphobilinogen synthase | 2 5-Amino-4-oxopentanoate => H+ + 2 H2O + Porphobilinogen | cytosol | 4.2.1.24 | hemB | -
Hydroxymethylbilane synthase | H2O + 4 Porphobilinogen => Hydroxymethylbilane + 4 Ammonium | cytosol | 4.3.1.8 | hemC | -
Uroporphyrinogen-III synthase | Hydroxymethylbilane => H2O + Uroporphyrinogen III | cytosol | 4.2.1.75 | GAPWK_RS09100 | -
Uroporphyrinogen methyltransferase | 2 S-Adenosyl-L-methionine + Uroporphyrinogen III => 2 S-Adenosyl-L-homocysteine + Dihydrosirohydrochlorin + H+ | cytosol | 2.1.1.107 | cysG or WP_080692480.1 | -
Sirohydrochlorin dehydrogenase (NAD) | Dihydrosirohydrochlorin + NAD+ => H+ + NADH + Sirohydrochlorin | cytosol | 1.3.1.76 | cysG | -
Sirohydrochlorin ferrochelatase | Fe2+ + Sirohydrochlorin => 3 H+ + Siroheme | cytosol | 4.99.1.4 | cysG | -
Uroporphyrinogen decarboxylase (uroporphyrinogen III) | 4 H+ + Uroporphyrinogen III => 4 CO2 + Coproporphyrinogen III | cytosol | 4.1.1.37 | hemE | -
Coproporphyrinogen oxidase (O2 required) | Coproporphyrinogen III + 2 H+ + O2 => 2 CO2 + 2 H2O + Protoporphyrinogen IX | cytosol | 1.3.3.3 | WP_025315246.1 | -
Protoporphyrinogen oxidase (aerobic) | 1.5 O2 + Protoporphyrinogen IX => 3 H2O + Protoporphyrin | cytosol | 1.3.3.4 | hemG or prmC | -
Ferrochelatase | Fe2+ + Protoporphyrin => 2 H+ + Protoheme | cytosol | 4.99.1.1 | hemH | -
Protoporphyrinogen oxidase (anaerobic) | 3 Fumarate + Protoporphyrinogen IX => Protoporphyrin + 3 Succinate | cytosol | 1.3.3.4 | hemG | -
Oxygen Independent coproporphyrinogen-III oxidase | 2 S-Adenosyl-L-methionine + Coproporphyrinogen III => 2 CO2 + 2 5'-Deoxyadenosine + 2 L-Methionine + Protoporphyrinogen IX | cytosol | 1.3.99.22 | hemW or hemN | -
5'-deoxyadenosine nuclosidase | 5'-Deoxyadenosine + H2O => 5'-deoxyribose + Adenine | cytosol | - | GAPWK_RS07430 | -
O-Phospho-4-hydroxy-L-threonine:2-oxoglutarate aminotransferase | L-Glutamate + 2-Oxo-3-hydroxy-4-phosphobutanoate <=> 2-Oxoglutarate + O-Phospho-4-hydroxy-L-threonine | cytosol | 2.6.1.52 | serC | -
4-Hydroxy-L-threonine synthase | H2O + O-Phospho-4-hydroxy-L-threonine => 4-Hydroxy-L-threonine + Phosphate | cytosol | 4.2.3.1 | thrC | -
4-Hydroxy-L-threonine kinase | 4-Hydroxy-L-threonine + ATP => ADP + H+ + O-Phospho-4-hydroxy-L-threonine | cytosol | 2.7.1 | thrB | -
Biotin synthase (ala-L producing) | L-Cysteine + Dethiobiotin => L-Alanine + Biotin + 2 H+ | cytosol | - | bioB | -
Alanine transaminase | L-Alanine + Pyridoxal 5'-phosphate => Pyridoxamine 5'-phosphate + Pyruvate | cytosol | - | glyA | -
Hypothetical enyme | H2O + Pyridoxamine 5'-phosphate => Phosphate + Pyridoxamine | cytosol | 3.1.3.74 | - | -
Pyridoxamine kinase | ATP + Pyridoxamine => ADP + H+ + Pyridoxamine 5'-phosphate | cytosol | 2.7.1.35 | pdxY | -
Pyridoxamine 5'-phosphate oxidase | H2O + O2 + Pyridoxamine 5'-phosphate => Hydrogen peroxide + Ammonium + Pyridoxal 5'-phosphate | cytosol | 1.4.3.5 | - | -
D-alanine transaminase | D-Alanine + Pyridoxal 5'-phosphate => Pyridoxamine 5'-phosphate + Pyruvate | cytosol | - | glyA | -
Pyridoxal 5-phosphate phosphatase | H2O + Pyridoxal 5'-phosphate => Phosphate + Pyridoxal | cytosol | 3.1.3.74 | GAPWK_RS03585 or GAPWK_RS06525 or WP_080692512.1 | -
Pyridoxal kinase | ATP + Pyridoxal => ADP + H+ + Pyridoxal 5'-phosphate | cytosol | 2.7.1.35 | pdxY | -
Biotin synthase | Dethiobiotin + 2 Sulfur <=> Biotin + Hydrogen sulfide | cytosol | 2.8.1.6 | - | -
Biotin synthase | S-Adenosyl-L-methionine + Dethiobiotin + Sulfur => Biotin + 5'-Deoxyadenosine + H+ + L-Methionine | cytosol | 2.8.1.6 | bioB | -
Cyclic pyranopterin monophosphate synthase | GTP + H2O => Cyclic pyranopterin monophosphate + Diphosphate | cytosol | 4.1.99.18 | moaC and moaA | -
Molybdopterin synthase | Cyclic pyranopterin monophosphate + Cu2+ + 2 MoaD Protein with thiocarboxylate => 5 H+ + 2 MoaD Protein with carboxylate + Molybdopterin | cytosol | - | WP_025316396.1 and moaD | -
Molybdopterin synthase sulfurylase | ATP + H+ + MoaD Protein with carboxylate => MoaD Protein with bound AMP + Diphosphate | cytosol | - | GAPWK_RS12005 | -
MoaD sulfuration (nadh, assumed) | IscS with bound sulfur + MoaD Protein with bound AMP + NADH => AMP + IscS sulfur acceptor protein + MoaD Protein with thiocarboxylate + NAD+ | cytosol | - | GAPWK_RS00660 and moaD | -
ISC Cysteine desulfuration | L-Cysteine + IscS sulfur acceptor protein => L-Alanine + IscS with bound sulfur | cytosol | - | GAPWK_RS00660 | -
ISC [2Fe-2S] regeneration | [2Fe-1S] desulfurated iron-sulfur cluster + IscS with bound sulfur + IscU scaffold protein => 4 H+ + IscS sulfur acceptor protein + IscU with bound [2Fe-2S] cluster | cytosol | - | GAPWK_RS00660 and iscU | -
ISC [2Fe-2S] Synthesis II | FADH2 + 2 Fe2+ + 2 IscS with bound sulfur + IscU with bound [2Fe-2S] cluster => FAD + 6 H+ + 2 IscS sulfur acceptor protein + IscU with two bound [2Fe-2S] clusters | cytosol | - | GAPWK_RS00660 and iscU and cyaY | -
ISC [4Fe-4S] Reduction | FADH2 + 2 H+ + IscU with two bound [2Fe-2S] clusters => FAD + IscU with bound [4Fe-4S] cluster | cytosol | - | iscU | -
ISC [4Fe-4S] Transfer | 4 H+ + IscU with bound [4Fe-4S] cluster => [4Fe-4S] iron-sulfur cluster + IscU scaffold protein | cytosol | - | iscU and iscA | -
Lipoate synthase | [4Fe-4S] iron-sulfur cluster + 2 S-Adenosyl-L-methionine + H+ + NAD+ + Octanoate (protein bound) => [2Fe-2S] iron-sulfur cluster + 2 5'-Deoxyadenosine + 2 Fe2+ + Lipoate (protein bound) + 2 L-Methionine + NADH | cytosol | - | lipA | -
Biotin synthase | [2Fe-2S] iron-sulfur cluster + S-Adenosyl-L-methionine + Dethiobiotin => [2Fe-1S] desulfurated iron-sulfur cluster + Biotin + 5'-Deoxyadenosine + H+ + L-Methionine | cytosol | - | bioB | -
ISC [2Fe-2S] Transfer | 4 H+ + IscU with bound [2Fe-2S] cluster => [2Fe-2S] iron-sulfur cluster + IscU scaffold protein | cytosol | - | iscU and iscA | -
Molybdopterin adenylyltransferase | ATP + H+ + Molybdopterin => Adenylated molybdopterin + Diphosphate | cytosol | 2.7.7.75 | mog | -
Bis-molybdenum cofactor synthase | Molybdenum cofactor + Adenylated molybdopterin => AMP + Bis-molybdenum cofactor + Cu2+ | cytosol | - | moeA | -
Bis-molybdopterin guanine dinucleotide synthase (single GDP) | Bis-molybdenum cofactor + GTP + H+ => Bis-molybdopterin mono-guanine dinucleotide + Diphosphate | cytosol | - | mobA or (mobB and mobA) | -
Bis-molybdopterin guanine dinucleotide synthase | Bis-molybdopterin mono-guanine dinucleotide + GTP + H+ => Bis-molybdopterin guanine dinucleotide + Diphosphate | cytosol | - | mobA or (mobB and mobA) | -
Molybdenum cofactor synthase | 2 H+ + Molybdate + Adenylated molybdopterin => AMP + Cu2+ + H2O + Molybdenum cofactor | cytosol | - | moeA | -
3,4-Dihydroxy-2-butanone-4-phosphate synthase | D-Ribulose 5-phosphate => 3,4-dihydroxy-2-butanone 4-phosphate + Formate + H+ | cytosol | 4.1.99.12 | ribB | -
Riboflavin synthase | 4-(1-D-Ribitylamino)-5-aminouracil + 3,4-dihydroxy-2-butanone 4-phosphate => 6,7-Dimethyl-8-(1-D-ribityl)lumazine + 2 H2O + Phosphate | cytosol | 2.5.1.78 | GAPWK_RS07825 | -
Riboflavin synthase | 2 6,7-Dimethyl-8-(1-D-ribityl)lumazine => 4-(1-D-Ribitylamino)-5-aminouracil + Riboflavin | cytosol | 2.5.1.9 | ribH | -
Flavin reductase | H+ + NADPH + Riboflavin => NADP+ + Reduced riboflavin | cytosol | 1.5.1.41 | cysJ and cysI | -
Riboflavin kinase | ATP + Riboflavin => ADP + FMN + H+ | cytosol | 2.7.1.26 | ribF | -
FMN adenylyltransferase | ATP + FMN + H+ => FAD + Diphosphate | cytosol | 2.7.7.2 | ribF | -
FMN reductase | FMN + H+ + NADH => Reduced FMN + NAD+ | cytosol | 1.5.1.42 | GAPWK_RS01560 or GAPWK_RS07330 | -
FMN reductase | FMN + H+ + NADPH => Reduced FMN + NADP+ | cytosol | 1.5.1.39 | GAPWK_RS01560 or (cysJ and cysI) | -
2,3-dihydroxybenzoylserine hydrolase | 2,3-dihydroxybenzoylserine + H2O => 2,3-Dihydroxybenzoate + L-Serine | cytosol | - | - | -
2,3-dihydroxybenzoate adenylate synthase | 2,3-Dihydroxybenzoate + ATP + H+ => (2,3-Dihydroxybenzoyl)adenylate + Diphosphate | cytosol | 2.7.7.58 | - | -
Enterochelin synthase | 3 (2,3-Dihydroxybenzoyl)adenylate + 3 L-seryl-AMP => 6 AMP + Enterochelin + 6 H+ | cytosol | - | - | -
(L-seryl)adenylate synthase | ATP + H+ + L-Serine <=> Diphosphate + L-seryl-AMP | cytosol | - | GAPWK_RS08035 | -
1-Deoxy-D-xylulose kinase | ATP + 1-deoxy-D-xylulose => ADP + 1-deoxy-D-xylulose 5-phosphate + H+ | cytosol | 2.7.1 | xylB | -
Erythrose 4-phosphate dehydrogenase | D-Erythrose 4-phosphate + H2O + NAD+ <=> 4-Phospho-D-erythronate + 2 H+ + NADH | cytosol | 1.2.1.72 | gapA or gap | -
Erythronate 4-phosphate (4per) dehydrogenase | 4-Phospho-D-erythronate + NAD+ <=> H+ + NADH + 2-Oxo-3-hydroxy-4-phosphobutanoate | cytosol | 1.1.1.290 | - | -
FAD reductase | FAD + H+ + NADH => FADH2 + NAD+ | cytosol | 1.5.1.45 | thiM | -
FAD reductase | FAD + H+ + NADPH => FADH2 + NADP+ | cytosol | 1.5.1.45 | cysJ and cysI | -
GDP diphosphokinase | ATP + GDP => AMP + H+ + Guanosine 3',5'-bis(diphosphate) | cytosol | 2.7.6.5 | spoT or relA | -
Guanosine-3',5'-bis(diphosphate) 3'-diphosphatase | H2O + Guanosine 3',5'-bis(diphosphate) => GDP + Diphosphate | cytosol | 3.1.7.2 | spoT | -
Glutathione hydralase (periplasmic) | Reduced glutathione + H2O => Cys-Gly + L-Glutamate | periplasm | 3.4.19, 3.4.19.13 | ggt | -
GTP cyclohydrolase I | GTP + H2O => 2-Amino-4-hydroxy-6-(erythro-1,2,3-trihydroxypropyl)dihydropteridine triphosphate + Formate + H+ | cytosol | 3.5.4.16 | folE or queF | -
Dihydroneopterin triphosphate pyrophosphatase | 2-Amino-4-hydroxy-6-(erythro-1,2,3-trihydroxypropyl)dihydropteridine triphosphate + H2O => Dihydroneopterin monophosphate + H+ + Diphosphate | cytosol | 3.6.1.67 | rppH or mutT or nudB or recQ | -
Dihydroneopterin monophosphate dephosphorylase | Dihydroneopterin monophosphate + H2O => Dihydroneopterin + Phosphate | cytosol | 3.6.1.- | rppH or recQ | -
Dihydroneopterin aldolase reversible | Dihydroneopterin <=> 6-hydroxymethyl dihydropterin + Glycolaldehyde | cytosol | 4.1.2.25 | folB | -
6-hydroxymethyl-dihydropterin pyrophosphokinase | 6-hydroxymethyl dihydropterin + ATP => 6-hydroxymethyl-dihydropterin pyrophosphate + AMP + H+ | cytosol | 2.7.6.3 | folK | -
GTP cyclohydrolase II (25drapp) | GTP + 3 H2O => 2,5-Diamino-6-(ribosylamino)-4-(3H)-pyrimidinone 5'-phosphate + Formate + 2 H+ + Diphosphate | cytosol | 3.5.4.25 | ribA | -
Diaminohydroxyphosphoribosylaminopryrimidine deaminase (25drapp) | 2,5-Diamino-6-(ribosylamino)-4-(3H)-pyrimidinone 5'-phosphate + H+ + H2O => 5-Amino-6-(5'-phosphoribosylamino)uracil + Ammonium | cytosol | 3.5.4.26 | ribD | -
5-amino-6-(5-phosphoribosylamino)uracil reductase | 5-Amino-6-(5'-phosphoribosylamino)uracil + H+ + NADPH => 5-Amino-6-(5'-phosphoribitylamino)uracil + NADP+ | cytosol | 1.1.1.193 | ribD | -
Pyrimidine phosphatase | 5-Amino-6-(5'-phosphoribitylamino)uracil + H2O => 4-(1-D-Ribitylamino)-5-aminouracil + Phosphate | cytosol | 3.1.3.- | - | -
GTP diphosphokinase | ATP + GTP => AMP + Guanosine 3'-diphosphate 5'-triphosphate + H+ | cytosol | 2.7.6.5 | relA | -
Guanosine 3'-diphosphate 5'-triphosphate 3'-diphosphatase | Guanosine 3'-diphosphate 5'-triphosphate + H2O => GTP + Diphosphate | cytosol | 3.1.7.2 | spoT | -
Guanosine-5'-triphosphate,3'-diphosphate diphosphatase | Guanosine 3'-diphosphate 5'-triphosphate + H2O => H+ + Phosphate + Guanosine 3',5'-bis(diphosphate) | cytosol | 3.6.1.40 | GAPWK_RS07320 | -
Hydroxyethylthiazole kinase | 4-Methyl-5-(2-hydroxyethyl)-thiazole + ATP => 4-Methyl-5-(2-phosphoethyl)-thiazole + ADP + H+ | cytosol | 2.7.1.50 | thiM | -
Thiamine-phosphate diphosphorylase | 2-Methyl-4-amino-5-hydroxymethylpyrimidine diphosphate + 4-Methyl-5-(2-phosphoethyl)-thiazole + H+ => Diphosphate + Thiamin monophosphate | cytosol | 2.5.1.3 | thiE | -
Thiamine-phosphate kinase | ATP + Thiamin monophosphate => ADP + Thiamine diphosphate | cytosol | 2.7.4.16 | thiI | -
Hydroxymethylpyrimidine kinase (ATP) | 4-Amino-5-hydroxymethyl-2-methylpyrimidine + ATP => 4-Amino-2-methyl-5-phosphomethylpyrimidine + ADP + H+ | cytosol | 2.7.1.49 | pdxY or cysZ or thiD | -
Phosphomethylpyrimidine kinase | 4-Amino-2-methyl-5-phosphomethylpyrimidine + ATP => 2-Methyl-4-amino-5-hydroxymethylpyrimidine diphosphate + ADP | cytosol | 2.7.4.7 | thiD | -
Isochorismate synthase | Chorismate <=> Isochorismate | cytosol | 5.4.4.2 | - | -
Lipoyl(octanoyl) transferase | H+ + Octanoyl-ACP (n-C8:0ACP) => Acyl carrier protein + Octanoate (protein bound) | cytosol | - | lipB | -
3-methyl-2-oxobutanoate hydroxymethyltransferase | 3-Methyl-2-oxobutanoate + H2O + 5,10-Methylenetetrahydrofolate => 2-Dehydropantoate + 5,6,7,8-Tetrahydrofolate | cytosol | 2.1.2.11 | panB | -
2-dehydropantoate 2-reductase | 2-Dehydropantoate + H+ + NADPH => NADP+ + (R)-Pantoate | cytosol | 1.1.1.169 | ilvC | -
Pantothenate synthase | Beta-Alanine + ATP + (R)-Pantoate => AMP + H+ + (R)-Pantothenate + Diphosphate | cytosol | 6.3.2.1 | panC | -
Pantothenate kinase | ATP + (R)-Pantothenate => D-4'-Phosphopantothenate + ADP + H+ | cytosol | 2.7.1.33 | coaA | -
Phosphopantothenate-cysteine ligase | D-4'-Phosphopantothenate + CTP + L-Cysteine => N-((R)-4-Phosphopantothenoyl)-L-cysteine + CMP + H+ + Diphosphate | cytosol | 6.3.2.5 | coaBC | -
Phosphopantothenoylcysteine decarboxylase | N-((R)-4-Phosphopantothenoyl)-L-cysteine + H+ => CO2 + Pantetheine 4'-phosphate | cytosol | 4.1.1.36 | coaBC | -
Pantetheine-phosphate adenylyltransferase | ATP + H+ + Pantetheine 4'-phosphate => Dephospho-CoA + Diphosphate | cytosol | 2.7.7.3 | coaD | -
Dephospho-CoA kinase | ATP + Dephospho-CoA => ADP + CoA + H+ | cytosol | 2.7.1.24 | coaE | -
NAD diphosphatase | H2O + NAD+ => AMP + 2 H+ + NMN | cytosol | 3.6.1.9 | nudC or ligA | -
Nicotinamide-nucleotide adenylyltransferase | ATP + H+ + NMN => NAD+ + Diphosphate | cytosol | 2.7.7.18 | nadR or nadD | -
NAD kinase | ATP + NAD+ => ADP + H+ + NADP+ | cytosol | 2.7.1.23 | nadK | -
NAD synthase (nh3) | ATP + Deamino-NAD+ + Ammonium => AMP + H+ + NAD+ + Diphosphate | cytosol | 6.3.1.5 | GAPWK_RS01280 | -
Nmn hydrolysis | H2O + NMN => Phosphate + N Ribosylnicotinamide C11H15N2O5 | extracellular space | 3.1.3.5 | cysI | -
Nicotinamidase | H2O + Nicotinamide => Nicotinate + Ammonium | cytosol | 3.5.1.19 | GAPWK_RS07890 or GAPWK_RS11985 | -
Nicotinic acid mononucleotide pyrophosphorylase | ATP + H2O + Nicotinate + 5-Phospho-alpha-D-ribose 1-diphosphate => ADP + Nicotinate D-ribonucleotide + Phosphate + Diphosphate | cytosol | 6.3.4.21 | pncB | -
Ribosylnicotinamide kinase | ATP + N Ribosylnicotinamide C11H15N2O5 => ADP + H+ + NMN | cytosol | 2.7.1.22 | nadR | -
O-succinylbenzoate-CoA synthase | 2-Succinyl-6-hydroxy-2,4-cyclohexadiene-1-carboxylate => H2O + O-Succinylbenzoate | cytosol | 4.2.1.113 | - | -
O-succinylbenzoate-CoA ligase | ATP + CoA + O-Succinylbenzoate => AMP + Diphosphate + O-Succinylbenzoyl-CoA | cytosol | 6.2.1.26 | WP_080692465.1 | -
1,4-dihydroxy-2-napthoyl-CoA synthase | H+ + O-Succinylbenzoyl-CoA => 1,4-dihydroxy-2-napthoyl-CoA + H2O | cytosol | - | - | -
1,4-dihydroxy-2-napthoyl-CoA thioesterase | 1,4-dihydroxy-2-napthoyl-CoA + H2O => CoA + 1,4-Dihydroxy-2-naphthoate + H+ | cytosol | - | ybgC | -
Pyridoxine 5-phosphate phosphatase | H2O + Pyridoxine 5'-phosphate => Phosphate + Pyridoxine | cytosol | 3.1.3.74 | GAPWK_RS06525 or WP_080692512.1 | -
Pyridoxine kinase | ATP + Pyridoxine => ADP + H+ + Pyridoxine 5'-phosphate | cytosol | 2.7.1.35 | pdxY | -

Genes: thrB, thrC, GAPWK_RS07430, WP_025314764.1, mltG, glyA, ubiE, rraA, ribD, moeA, mobA, mobB, bioB, ispE, moaC, moaA, WP_025315246.1, hemW, hemN, ribB, folA, WP_025316418.1, GAPWK_RS13825, ybgC, folB, folP, ispA, ispH, rpsA, rppH, recQ, mutT, nudB, coaE, ilvC, ispC, WP_080692487.1, xylB, gapA, gap, thiM, cysJ, cysI, hemH, ribF, GAPWK_RS01560, GAPWK_RS07330, WP_025315259.1, spoT, relA, gshA, hemA, gltX, gluQRS, gorA, ggt, gshB, folE, queF, ribA, GAPWK_RS07320, ubiA, hemC, pdxY, cysZ, thiD, folK, GAPWK_RS00660, iscU, cyaY, iscA, lipB, lipA, ispG, fldA, ispF, ispD, moaD, panB, mog, WP_025316396.1, GAPWK_RS12005, nudC, ligA, nadK, GAPWK_RS01280, pncB, nadR, nadD, GAPWK_RS07890, GAPWK_RS11985, ispB, serC, GAPWK_RS08940, ubiD, GAPWK_RS08935, panC, GAPWK_RS06525, WP_080692512.1, coaA, hemB, coaBC, hemG, prmC, coaD, GAPWK_RS03585, GAPWK_RS07825, ribH, GAPWK_RS08035, cysG, WP_080692465.1, thiI, thiE, GAPWK_RS11700, WP_080692480.1, GAPWK_RS09100, hemE